Fluorobenzoate degradation - Burkholderia pseudomallei MSHR346
KEGG pathway bpr00364
Organism: Burkholderia pseudomallei MSHR346 (Prokaryotes > Bacteria > Betaproteobacteria > Burkholderia)
The steps and any description are KEGG's general ones. This genome's genes are matched to them by orthology.
Class: Metabolism > Xenobiotics biodegradation and metabolism

Reactions:
- 2-Bromomaleylacetate => 2-Maleylacetate. 2-Bromomaleylacetate + NADH + H+ <=> 2-Maleylacetate + NAD+ + Bromide (R07781, EC 1.3.1.32). Catalysed by maleylacetate reductase: GBP346_A0964.
- 2-Fluorobenzoate => 2-Fluorocyclohexadiene-cis,cis-1,2-diol-1-carboxylate. 2-Fluorobenzoate + NADH + H+ + Oxygen <=> 2-Fluorocyclohexadiene-cis,cis-1,2-diol-1-carboxylate + NAD+ (R08100, EC 1.14.12.10). Catalysed by benzoate/toluate 1,2-dioxygenase subunit alpha: benA (GBP346_B2021); benzoate/toluate 1,2-dioxygenase subunit beta: benB (GBP346_B2022); benzoate/toluate 1,2-dioxygenase reductase component: GBP346_B2023.
- 2-Fluorobenzoate => 6-Fluorocyclohexadiene-cis,cis-1,2-diol-1-carboxylate. 2-Fluorobenzoate + NADH + H+ + Oxygen <=> 6-Fluorocyclohexadiene-cis,cis-1,2-diol-1-carboxylate + NAD+ (R08101, EC 1.14.12.10). Catalysed by benzoate/toluate 1,2-dioxygenase subunit alpha: benA; benzoate/toluate 1,2-dioxygenase subunit beta: benB; benzoate/toluate 1,2-dioxygenase reductase component: GBP346_B2023.
- 3-Fluorocatechol => 2-Fluoro-cis,cis-muconate. 3-Fluorocatechol + Oxygen <=> 2-Fluoro-cis,cis-muconate (R08114, EC 1.13.11.1). Catalysed by catechol 1,2-dioxygenase: catA (GBP346_B2007).
- 5-Fluoromuconolactone => 2-Maleylacetate. 5-Fluoromuconolactone + H2O <=> 2-Maleylacetate + Hydrofluoric acid (R08120, EC 3.1.1.45). Catalysed by carboxymethylenebutenolidase: GBP346_B1837.
- 4-Fluorocatechol => 3-Fluoro-cis,cis-muconate. 4-Fluorocatechol + Oxygen <=> 3-Fluoro-cis,cis-muconate (R08115, EC 1.13.11.1). Catalysed by catechol 1,2-dioxygenase: catA.
- 3-Fluoro-cis,cis-muconate <=> 4-Fluoromuconolactone (R08116, EC 5.5.1.1). Catalysed by muconate cycloisomerase: GBP346_B2006.
- 4-Fluoromuconolactone => 2-Maleylacetate. 4-Fluoromuconolactone + H2O <=> 2-Maleylacetate + Hydrofluoric acid (R08121, EC 3.1.1.45). Catalysed by carboxymethylenebutenolidase: GBP346_B1837.
- 3-Fluorobenzoate => 3-Fluorocyclohexadiene-cis,cis-1,2-diol-1-carboxylate. 3-Fluorobenzoate + NADH + Oxygen + H+ <=> 3-Fluorocyclohexadiene-cis,cis-1,2-diol-1-carboxylate + NAD+ (R08108, EC 1.14.12.10). Catalysed by benzoate/toluate 1,2-dioxygenase subunit alpha: benA; benzoate/toluate 1,2-dioxygenase subunit beta: benB; benzoate/toluate 1,2-dioxygenase reductase component: GBP346_B2023.
- 3-Fluorocyclohexadiene-cis,cis-1,2-diol-1-carboxylate => 3-Fluorocatechol. 3-Fluorocyclohexadiene-cis,cis-1,2-diol-1-carboxylate + NAD+ <=> 3-Fluorocatechol + NADH + CO2 + H+ (R08111, EC 1.3.1.25). Catalysed by dihydroxycyclohexadiene carboxylate dehydrogenase: GBP346_B2024.
- 3-Fluorobenzoate => 5-Fluorocyclohexadiene-cis,cis-1,2-diol-1-carboxylate. 3-Fluorobenzoate + NADH + H+ + Oxygen <=> 5-Fluorocyclohexadiene-cis,cis-1,2-diol-1-carboxylate + NAD+ (R08109, EC 1.14.12.10). Catalysed by benzoate/toluate 1,2-dioxygenase subunit alpha: benA; benzoate/toluate 1,2-dioxygenase subunit beta: benB; benzoate/toluate 1,2-dioxygenase reductase component: GBP346_B2023.
- 5-Fluorocyclohexadiene-cis,cis-1,2-diol-1-carboxylate => 4-Fluorocatechol. 5-Fluorocyclohexadiene-cis,cis-1,2-diol-1-carboxylate + NAD+ <=> 4-Fluorocatechol + NADH + CO2 + H+ (R08112, EC 1.3.1.25). Catalysed by dihydroxycyclohexadiene carboxylate dehydrogenase: GBP346_B2024.
- 4-Fluorobenzoate => 4-Fluorocyclohexadiene-cis,cis-1,2-diol-1-carboxylate. 4-Fluorobenzoate + NADH + H+ + Oxygen <=> 4-Fluorocyclohexadiene-cis,cis-1,2-diol-1-carboxylate + NAD+ (R08110, EC 1.14.12.10). Catalysed by benzoate/toluate 1,2-dioxygenase subunit alpha: benA; benzoate/toluate 1,2-dioxygenase subunit beta: benB; benzoate/toluate 1,2-dioxygenase reductase component: GBP346_B2023.
- 4-Fluorocyclohexadiene-cis,cis-1,2-diol-1-carboxylate => 4-Fluorocatechol. 4-Fluorocyclohexadiene-cis,cis-1,2-diol-1-carboxylate + NAD+ <=> 4-Fluorocatechol + NADH + CO2 + H+ (R08113, EC 1.3.1.25). Catalysed by dihydroxycyclohexadiene carboxylate dehydrogenase: GBP346_B2024.
